AGORA2 Escherichia coli KTE165: Arginine and proline metabolism
Organism: Escherichia coli KTE165
45 reactions and 75 genes.

- 1-Pyrroline-4-hydroxy-2-carboxylate + Water + proton ⇌ 2,5-Dioxopentanoate + Ammonium in the cytosol. 1-Pyrroline-4-hydroxy-2-carboxylate aminohydrolase (decyclizing) (EC 3.5.4.22), encoded by A31K_RS10690.
- 5-Deoxyadenosine + Water → 5-deoxyribose + Adenine in the cytosol. 5-deoxyadenosine nuclosidase, no gene assigned.
- trans-Aconitate + S-Adenosyl-L-methionine → E-3-carboxy-2-pentenedioate 6-methyl ester + S-Adenosyl-L-homocysteine in the cytosol. Trans-aconitate methyltransferase (EC 2.1.1.144), encoded by WP_001607342.1 or A31K_RS05470.
- S-Adenosyl-L-methionine + [Myeline basic protein] L-arginine ⇌ S-Adenosyl-L-homocysteine + proton + [Myeline basic protein] N(omega)-methyl-L-arginine in the cytosol. S-Adenosyl-L-methionine:[myelin-basic-protein]-arginine N-omega methyltransferase, encoded by WP_001606609.1.
- N(2)-acetyl-L-ornithine + 2-Oxoglutarate ⇌ 2-acetamido-5-oxopentanoate + L-glutamate in the cytosol. acetylornithine transaminase (EC 2.6.1.11), encoded by 1182735.3.1431_7.peg.
- ATP + L-glutamate → ADP + L-Glutamate 5-phosphate in the cytosol. glutamate 5-kinase (EC 2.7.2.11), encoded by 1182735.3.2195.peg.
- L-Glutamate 5-phosphate + proton + Nicotinamide adenine dinucleotide phosphate - reduced ⇌ L-Glutamate 5-semialdehyde + Nicotinamide adenine dinucleotide phosphate + hydrogenphosphate in the cytosol. Glutamate-5-semialdehyde dehydrogenase, reversible (EC 1.2.1.41), encoded by A31K_RS11235.
- N(2)-acetyl-L-ornithine + L-glutamate ⇌ N-acetyl-L-glutamate(2-) + Ornithine in the cytosol. ornithine transacetylase (EC 2.3.1.35), encoded by 1182735.3.1430_17.peg.
- N-acetyl-L-glutamate(2-) + ATP → N-acetyl-L-gamma-glutamyl phosphate(3-) + ADP in the cytosol. acetylglutamate kinase (EC 2.7.2.8), encoded by (A31K_RS14930 or WP_012602482.1) or (WP_012602482.1 or A31K_RS14930).
- 4-Aminobutanoate + L-arginine ⇌ 4-Guanidinobutanoate + Ornithine in the cytosol. L-Arginine:glycine amidinotransferase, encoded by A31K_RS00615 or A31K_RS14990 or A31K_RS08505 or A31K_RS12655.
- 4-Guanidinobutanoate + Water ⇌ 4-Aminobutanoate + Urea in the cytosol. 4-Guanidinobutanoate amidinohydrolase, encoded by WP_001606903.1 or A31K_RS10950.
- S-Adenosyl-L-methionine + proton → S-Adenosylmethioninamine + Carbon dioxide in the cytosol. Adenosylmethionine Decarboxylase (EC 4.1.1.50), encoded by A31K_RS12065.
- Allophanate + Water + 3 proton → 2 Carbon dioxide + 2 Ammonium in the cytosol. allophanate hydrolase (EC 3.5.1.54), encoded by WP_001524302.1 or (A31K_RS09105 and A31K_RS09100).
- 4-Guanidinobutanamide + Water → 4-Guanidinobutanoate + Ammonium in the cytosol. amidase (EC 3.5.1.4), encoded by A31K_RS11580.
- Water + 2-Phenylacetamide → Ammonium + phenylacetate in the cytosol. amidase (EC 3.5.1.4), encoded by A31K_RS11580.
- Acetamide + Water → Acetate + Ammonium in the cytosol. amidase (EC 3.5.1.4), encoded by A31K_RS11580.
- Acrylamide + Water → acrylate + Ammonium in the cytosol. amidase (EC 3.5.1.4), encoded by A31K_RS11580.
- L-arginine + Water → L-citrulline + Ammonium in the cytosol. Arginine deiminase (EC 3.5.3.6), encoded by (A31K_RS13310 or WP_001314369.1) or (WP_001314369.1 or A31K_RS13310).
- L-arginine + proton → agmatinium(2+) + Carbon dioxide in the cytosol. arginine decarboxylase (EC 4.1.1.19), encoded by A31K_RS14020 or A31K_RS20250 or (WP_000978629.1 or WP_001295380.1).
- agmatinium(2+) + Water → Putrescine + Urea in the cytosol. agmatinase (EC 3.5.3.11), encoded by WP_000105562.1 or A31K_RS20260.
- Putrescine + Spermidine ⇌ trimethylenediaminium + Homospermidine in the cytosol. Spermidine:putrescine 4-aminobutyltransferase, encoded by WP_000197203.1 or A31K_RS15035.
- 2 Putrescine ⇌ Homospermidine + Ammonium in the cytosol. Putrescine:putrescine 4-aminobutyltransferase (ammonia-forming), encoded by A31K_RS15035 or WP_000197203.1.
- 2-Oxoglutarate + Putrescine → 4-Aminobutanal + L-glutamate in the cytosol. Putrescine Transaminase (EC 2.6.1.29), encoded by WP_001297164.1 or A31K_RS19420.
- L-arginine ⇌ D-arginine in the cytosol. Arginine racemase, encoded by A31K_RS01090 or A31K_RS15475.
- L-arginine + Succinyl-CoA → Coenzyme A + proton + N2-Succinyl-L-arginine in the cytosol. Arginine succinyltransferase (EC 2.3.1.109), encoded by A31K_RS04515 or WP_001607453.1.
- 2 Water + 2 proton + N2-Succinyl-L-arginine → Carbon dioxide + 2 Ammonium + N2-Succinyl-L-ornithine in the cytosol. Succinylarginine dihydrolase (EC 2.6.1.69), encoded by (A31K_RS04525 or WP_001607451.1) or (WP_001314369.1 or A31K_RS13310).
- 2-Oxoglutarate + N2-Succinyl-L-ornithine → L-glutamate + N2-Succinyl-L-glutamate 5-semialdehyde in the cytosol. Succinylornithine transaminase (EC 2.6.1.81), encoded by A31K_RS04510.
- Water + Nicotinamide adenine dinucleotide + N2-Succinyl-L-glutamate 5-semialdehyde → 2 proton + Nicotinamide adenine dinucleotide - reduced + N2-Succinyl-L-glutamate in the cytosol. Succinylglutamic semialdehyde dehydrogenase (EC 1.2.1.71), encoded by A31K_RS04520.
- Water + N2-Succinyl-L-glutamate → L-glutamate + Succinate in the cytosol. Succinylglutamate desuccinylase (EC 3.5.1.96), encoded by (A31K_RS04530 or WP_000368509.1) or (WP_000368509.1 or A31K_RS04530).
- ATP + Carbon dioxide + Ammonium ⇌ ADP + Carbamoyl phosphate + 2 proton in the cytosol. Carbamate kinase (EC 2.7.2.2), encoded by WP_001606533.1 or WP_001526681.1 or WP_001606719.1 or A31K_RS15605 or A31K_RS11005 or A31K_RS13315 or WP_001606078.1 or WP_001591646.1 or A31K_RS10170.
- N(2)-acetyl-L-ornithine + Carbamoyl phosphate → N-Acetyl-L-citrulline + hydrogenphosphate in the cytosol. N-acetylornithine carbamoyltransferase (EC 2.1.3.9), encoded by WP_000087284.1 or WP_001070509.1 or A31K_RS15630 or WP_001246062.1 or A31K_RS00610 or WP_001525964.1 or WP_000098615.1 or A31K_RS20270.
- creatinine + Water + proton ⇌ N-Methylhydantoin + Ammonium in the cytosol. Creatinine iminohydrolase, encoded by WP_001176294.1 or A31K_RS06205.
- 2-Oxoglutarate + erythro-4-hydroxy-L-glutamate(1-) → 4-hydroxy-2-oxoglutarate(2-) + L-glutamate in the cytosol. L-Erythro-4-Hydroxyglutamate:2-Oxoglutarate Aminotransferase (EC 2.6.1.1), encoded by A31K_RS08005 or WP_000462693.1.
- 4-hydroxy-2-oxoglutarate(2-) ⇌ glyoxylate + Pyruvate in the cytosol. 2-dehydro-3-deoxy-phosphogluconate aldolase (EC 4.1.2.14), encoded by (A31K_RS04040 and A31K_RS04040) or A31K_RS04040.
- gamma-glutamyl-gamma-butyraldehyde + Water + Nicotinamide adenine dinucleotide phosphate ⇌ gamma-glutamyl-gamma aminobutyric acid + 2 proton + Nicotinamide adenine dinucleotide phosphate - reduced in the cytosol. gamma-glutamyl-gamma aminobutyric acid dehydrogenase (EC 1.2.1.-), encoded by A31K_RS17730 or WP_001607791.1 or WP_000799949.1.
- gamma-glutamyl-gamma-butyraldehyde + Water + Nicotinamide adenine dinucleotide ⇌ gamma-glutamyl-gamma aminobutyric acid + 2 proton + Nicotinamide adenine dinucleotide - reduced in the cytosol. Gamma-glutamyl-gamma aminobutyric acid dehydrogenase, NAD (EC 1.2.1.-), encoded by WP_001607791.1 or A31K_RS17730 or WP_000799949.1.
- 5-Methylthioadenosine + Water → 5-Methylthio-D-ribose + Adenine in the cytosol. methylthioadenosine nucleosidase (EC 3.2.2.16), encoded by A31K_RS11845 and A31K_RS11845.
- Nicotinamide adenine dinucleotide phosphate + L-proline ⇌ 1-Pyrroline-5-carboxylate + 2 proton + Nicotinamide adenine dinucleotide phosphate - reduced in the cytosol. L-ProlineNADP+ 5-oxidoreductase (EC 1.5.1.2), encoded by WP_001295822.1 or A31K_RS10820.
- Nicotinamide adenine dinucleotide + L-proline → 1-Pyrroline-5-carboxylate + 2 proton + Nicotinamide adenine dinucleotide - reduced in the cytosol. L-ProlineNAD+ 5-Oxidoreductase (EC 1.5.1.2, 1.5.99.8), encoded by WP_001295822.1 or A31K_RS10820.
- Flavin adenine dinucleotide oxidized + L-proline → 1-Pyrroline-5-carboxylate + Flavin adenine dinucleotide reduced + proton in the cytosol. Proline Dehydrogenase (EC 1.5.-.-, 1.5.99.8), encoded by A31K_RS07655.
- trans-4-hydroxy-L-proline + Flavin adenine dinucleotide oxidized ⇌ L-1-Pyrroline-3-hydroxy-5-carboxylate + Flavin adenine dinucleotide reduced + proton in the cytosol. Proline dehydrogenase (trans-4-Hydroxy-L-proline) (EC 1.5.99.8), encoded by A31K_RS07655.
- Glutathionylspermidine + Water → Reduced glutathione + Spermidine in the cytosol. Glutathionylspermidine amidase (EC 3.5.1.78), encoded by A31K_RS19880.
- ATP + Reduced glutathione + Spermidine → ADP + Glutathionylspermidine + proton + hydrogenphosphate in the cytosol. Glutathionylspermidine synthetase (EC 6.3.1.8), encoded by A31K_RS19880.
- Acetyl-CoA + Spermidine → N(1)-acetylspermidinium(2+) + Coenzyme A + proton in the cytosol. Spermidine acetyltransferase (EC 2.3.1.57), encoded by A31K_RS05310 or WP_001138584.1.
- Acetyl-CoA + Spermidine → Coenzyme A + proton + N(8)-acetylspermidinium(2+) in the cytosol. Spermidine acetyltransferase (N8) (EC 2.3.1.57, 2.6.1.29), encoded by A31K_RS05310 or WP_001138584.1.